EMBL GEMs Campylobacter lari RM2100 RM2100 ATCC BAA 1060D: Transport, extracellular
Organism: Campylobacter lari RM2100 RM2100 ATCC BAA 1060D
34 reactions and 16 genes.
The model file names no subsystems; reactions are grouped by the subsystem or pathway that their identifiers have in BiGG, VMH, KEGG or MetaCyc, so a group may be only a fragment of its pathway.

1. 4 aminobutyrate reversible transport in via proton symport
   4-Aminobutanoate [extracellular space] + H+ [extracellular space] ⇌ 4-Aminobutanoate [cytosol] + H+ [cytosol]

2. Acetaldehyde reversible transport
   Acetaldehyde [extracellular space] ⇌ Acetaldehyde [cytosol]
   Genes: none (spontaneous)

3. Acetate reversible transport via proton symport
   Acetate [extracellular space] + H+ [extracellular space] ⇌ Acetate [cytosol] + H+ [cytosol]

4. Adenine transport in via proton symport
   Adenine [extracellular space] + H+ [extracellular space] → Adenine [cytosol] + H+ [cytosol]
   Genes: WP_012661255.1

5. L alanine reversible transport via proton symport
   L-Alanine [extracellular space] + H+ [extracellular space] ⇌ L-Alanine [cytosol] + H+ [cytosol]
   Genes: WP_012661315.1

6. D arabinose reversible transport
   D Arabinose [extracellular space] ⇌ D Arabinose [cytosol]

7. Butyrate transport via proton symport, reversible
   Butyrate (n-C4:0) [extracellular space] + H+ [extracellular space] ⇌ Butyrate (n-C4:0) [cytosol] + H+ [cytosol]

8. Benzoate transport (diffusion)
   Benzoate [extracellular space] ⇌ Benzoate [cytosol]
   Genes: none (spontaneous)

9. Choline transport via proton symport
   Choline [extracellular space] + H+ [extracellular space] ⇌ Choline [cytosol] + H+ [cytosol]
   Genes: WP_012662149.1

10. CO2 transporter via diffusion
   CO2 [extracellular space] ⇌ CO2 [cytosol]
   Genes: none (spontaneous)

11. Fumarate transport via proton symport (3 H)
   Fumarate [extracellular space] + 3 H+ [extracellular space] → Fumarate [cytosol] + 3 H+ [cytosol]
   Genes: WP_012661025.1

12. Guanine reversible transport via proton symport
   Guanine [extracellular space] + H+ [extracellular space] → Guanine [cytosol] + H+ [cytosol]
   Genes: WP_012661255.1

13. H2O transport via diffusion
   H2O [extracellular space] ⇌ H2O [cytosol]
   Genes: none (spontaneous)

14. H2St
   Hydrogen sulfide [extracellular space] ⇌ Hydrogen sulfide [cytosol]
   Genes: none (spontaneous)

15. Indole transport via proton symport, reversible
   H+ [extracellular space] + Indole [extracellular space] ⇌ H+ [cytosol] + Indole [cytosol]

16. Potassium reversible transport  via proton symport
   H+ [extracellular space] + Potassium [extracellular space] → H+ [cytosol] + Potassium [cytosol]
   Genes: WP_012660886.1 or WP_012661486.1

17. L lactate reversible transport via proton symport
   H+ [extracellular space] + L-Lactate [extracellular space] ⇌ H+ [cytosol] + L-Lactate [cytosol]
   Genes: WP_012662153.1

18. Sodium proton antiporter  HNA is 11
   Sodium [cytosol] + H+ [extracellular space] → H+ [cytosol] + Sodium [extracellular space]
   Genes: WP_012660907.1

19. Sodium proton antiporter (H:NA is 1.5)
   2 Sodium [cytosol] + 3 H+ [extracellular space] → 3 H+ [cytosol] + 2 Sodium [extracellular space]
   Genes: WP_012662226.1

20. Ammonia reversible transport
   Ammonium [extracellular space] ⇌ Ammonium [cytosol]
   Genes: none (spontaneous)

21. NMN transport via NMN glycohydrolase, EC 3.2.2.14
   H2O [cytosol] + NMN [extracellular space] → H+ [cytosol] + Nicotinamide [cytosol] + Alpha-D-Ribose 5-phosphate [cytosol]

22. Nmntp
   H+ [extracellular space] + NMN [extracellular space] → H+ [cytosol] + NMN [cytosol]
   Genes: WP_012661081.1

23. NO transport (diffusion)
   Nitric oxide [extracellular space] ⇌ Nitric oxide [cytosol]

24. O2 transport  diffusion
   O2 [extracellular space] ⇌ O2 [cytosol]
   Genes: none (spontaneous)

25. Phosphate reversible transport via symport
   H+ [extracellular space] + Phosphate [extracellular space] ⇌ H+ [cytosol] + Phosphate [cytosol]
   Genes: WP_012661850.1

26. Pantothenate sodium symporter
   Sodium [extracellular space] + (R)-Pantothenate [extracellular space] ⇌ Sodium [cytosol] + (R)-Pantothenate [cytosol]

27. L proline reversible transport via proton symport
   H+ [extracellular space] + L-Proline [extracellular space] ⇌ H+ [cytosol] + L-Proline [cytosol]
   Genes: WP_012660895.1

28. Na+/Proline-L symporter
   Sodium [extracellular space] + L-Proline [extracellular space] → Sodium [cytosol] + L-Proline [cytosol]
   Genes: WP_012661106.1

29. L-serine via sodium symport
   Sodium [extracellular space] + L-Serine [extracellular space] → Sodium [cytosol] + L-Serine [cytosol]
   Genes: WP_012661757.1

30. Spermidine transport out via proton antiport
   Spermidine [cytosol] + H+ [extracellular space] → H+ [cytosol] + Spermidine [extracellular space]
   Genes: WP_012661977.1

31. Succinate transport via proton symport
   H+ [extracellular space] + Succinate [extracellular space] ⇌ H+ [cytosol] + Succinate [cytosol]
   Genes: WP_012660888.1

32. Thymidine transport in via sodium symport
   Sodium [extracellular space] + Thymidine [extracellular space] → Sodium [cytosol] + Thymidine [cytosol]

33. L-threonine  via sodium symport
   Sodium [extracellular space] + L-Threonine [extracellular space] → Sodium [cytosol] + L-Threonine [cytosol]
   Genes: WP_012661757.1

34. Xanthosine transport in via proton symport
   H+ [extracellular space] + Xanthosine [extracellular space] ⇌ H+ [cytosol] + Xanthosine [cytosol]

Genes: WP_012661255.1, WP_012661315.1, WP_012662149.1, WP_012661025.1, WP_012660886.1, WP_012661486.1, WP_012662153.1, WP_012660907.1, WP_012662226.1, WP_012661081.1, WP_012661850.1, WP_012660895.1, WP_012661106.1, WP_012661757.1, WP_012661977.1, WP_012660888.1